filtered-Reactions.tbl (DriesClose/Validation-PaRMMoSaHN): lotaustralin degradation
Organism: an organism or community that the file does not name
15 reactions and 7 genes.

reaction | equation | compartment | EC | gene rule | PMID
rxn00020_c0: cellobiose glucohydrolase | H2O + CELB → 2 beta-D-Glucose | cytosol | 3.2.1.21 | MAHDIM_01490 or MAHDIM_02715 or MAHDIM_04840 or MAHDIM_07670 or MAHDIM_07930 or MAHDIM_08090 or MAHDIM_09415 | -
rxn00222_c0: cellobiose glucohydrolase | H2O + CELB → 2 D-Glucose | cytosol | 3.2.1.21 | MAHDIM_01490 or MAHDIM_02715 or MAHDIM_04840 or MAHDIM_07670 or MAHDIM_07930 or MAHDIM_08090 or MAHDIM_09415 | -
rxn09978_c0: beta-glucosidase (methyl-alpha-D-glucoside) | H2O + alpha-Methyl-D-glucoside ⇌ D-Glucose + Methanol | cytosol | 3.2.1.21 | MAHDIM_01490 or MAHDIM_02715 or MAHDIM_04840 or MAHDIM_07670 or MAHDIM_07930 or MAHDIM_08090 or MAHDIM_09415 | -
rxn09979_c0: beta-glucosidase | H2O + beta-Methylglucoside ⇌ D-Glucose + Methanol | cytosol | 3.2.1.21 | MAHDIM_01490 or MAHDIM_02715 or MAHDIM_04840 or MAHDIM_07670 or MAHDIM_07930 or MAHDIM_08090 or MAHDIM_09415 | -
rxn03402_c0: beta-D-Glucosyl-2-coumarinate glucohydrolase | H2O + beta-D-Glucosyl-2-coumarinate → D-Glucose + 2-Coumarinate | cytosol | 3.2.1.21 | MAHDIM_01490 or MAHDIM_02715 or MAHDIM_04840 or MAHDIM_07670 or MAHDIM_07930 or MAHDIM_08090 or MAHDIM_09415 | -
rxn06403_c0: D-Glucoside glucohydrolase | H2O + D-Glucoside → D-Glucose + ROH | cytosol | 3.2.1.21 | MAHDIM_01490 or MAHDIM_02715 or MAHDIM_04840 or MAHDIM_07670 or MAHDIM_07930 or MAHDIM_08090 or MAHDIM_09415 | -
rxn06823_c0: Cyanoglycoside glucohydrolase | H2O + Cyanoglycoside → D-Glucose + Cyanohydrin | cytosol | 3.2.1.21 | MAHDIM_01490 or MAHDIM_02715 or MAHDIM_04840 or MAHDIM_07670 or MAHDIM_07930 or MAHDIM_08090 or MAHDIM_09415 | -
rxn15007_c0: cellobiose glucohydrolase | H2O + beta-Cellobiose → 2 beta-D-Glucose | cytosol | 3.2.1.21 | MAHDIM_01490 or MAHDIM_02715 or MAHDIM_04840 or MAHDIM_07670 or MAHDIM_07930 or MAHDIM_08090 or MAHDIM_09415 | -
rxn15033_c0: cellobiose glucohydrolase | H2O + alpha-Cellobiose → 2 ALPHA-D-GLUCOSE | cytosol | 3.2.1.21 | MAHDIM_01490 or MAHDIM_02715 or MAHDIM_04840 or MAHDIM_07670 or MAHDIM_07930 or MAHDIM_08090 or MAHDIM_09415 | -
rxn15501_c0: Cyanoglycoside glucohydrolase | H2O + Cyanoglycoside → beta-D-Glucose + Cyanohydrin | cytosol | 3.2.1.21 | MAHDIM_01490 or MAHDIM_02715 or MAHDIM_04840 or MAHDIM_07670 or MAHDIM_07930 or MAHDIM_08090 or MAHDIM_09415 | -
rxn15502_c0: Cyanoglycoside glucohydrolase | H2O + Cyanoglycoside → Cyanohydrin + ALPHA-D-GLUCOSE | cytosol | 3.2.1.21 | MAHDIM_01490 or MAHDIM_02715 or MAHDIM_04840 or MAHDIM_07670 or MAHDIM_07930 or MAHDIM_08090 or MAHDIM_09415 | -
rxn15505_c0: beta-D-Glucosyl-2-coumarinate glucohydrolase | H2O + beta-D-Glucosyl-2-coumarinate → beta-D-Glucose + 2-Coumarinate | cytosol | 3.2.1.21 | MAHDIM_01490 or MAHDIM_02715 or MAHDIM_04840 or MAHDIM_07670 or MAHDIM_07930 or MAHDIM_08090 or MAHDIM_09415 | -
rxn15506_c0: beta-D-Glucosyl-2-coumarinate glucohydrolase | H2O + beta-D-Glucosyl-2-coumarinate → 2-Coumarinate + ALPHA-D-GLUCOSE | cytosol | 3.2.1.21 | MAHDIM_01490 or MAHDIM_02715 or MAHDIM_04840 or MAHDIM_07670 or MAHDIM_07930 or MAHDIM_08090 or MAHDIM_09415 | -
rxn15575_c0: 1,4-beta-D-Glucan glucohydrolase | H2O + Cellulose → beta-D-Glucose | cytosol | 3.2.1.21 | MAHDIM_01490 or MAHDIM_02715 or MAHDIM_04840 or MAHDIM_07670 or MAHDIM_07930 or MAHDIM_08090 or MAHDIM_09415 | -
rxn90112_c0: Extracellular cellulose degradation | 499 H2O + Cellulose-e0 → 500 D-Glucose | extracellular space | 3.2.1.21 | MAHDIM_01490 or MAHDIM_02715 or MAHDIM_04840 or MAHDIM_07670 or MAHDIM_07930 or MAHDIM_08090 or MAHDIM_09415 | -